One subsystem of Model Exported from COBRA Toolbox (emilpaulitz/PCM), a genome-scale metabolic model of an organism or community that the file does not name: 5926 reactions and 125 genes (part 166 of 223).

reaction | equation | compartment | EC | gene rule | PMID
photosystem II | 2 H2O, water [chloroplast] + 4 H+, proton [chloroplast] + 4 Photon [chloroplast] + 2 Plastoquinone-9 [chloroplast] + 0.00847227 prot_G00024 [chloroplast] + 0.00585607 prot_G00137 [chloroplast] + 0.00852701 prot_G00232 [chloroplast] + 0.0043989 prot_G00284 [chloroplast] + 0.00411388 prot_G00503 [chloroplast] + 0.00354605 prot_G00579 [chloroplast] + 0.0105973 prot_G00800 [chloroplast] + 0.00334461 prot_G00816 [chloroplast] + 0.00747528 prot_G01199 [chloroplast] + 0.0033811 prot_G01568 [chloroplast] + 0.0118793 prot_G01589 [chloroplast] + 0.0266649 prot_G01696 [chloroplast] + 0.0170967 prot_G01731 [chloroplast] + 0.0144323 prot_P56761 [chloroplast] + 0.00342562 prot_P56779 [chloroplast] + 0.00150243 prot_P56781 [chloroplast] + 0.0025454 prot_P56782 [chloroplast] + 0.00239724 prot_P56790 [chloroplast] + 0.00163125 prot_P60129 [chloroplast] + 0.00139477 prot_P61839 [chloroplast] + 0.00161446 prot_P62095 [chloroplast] + 0.00152104 prot_P62100 [chloroplast] + 0.00138054 prot_P62109 [chloroplast] + 0.00172321 prot_P62113 [chloroplast] => O2, oxygen [chloroplast] + 4 H+, proton [thylakoidLumen] + 2 Plastoquinol-9 [chloroplast] | several | 1.10.3.9 | ATTanz_1_CG10300 and ATTanz_1_CG10590 and ATTanz_1_CG10940 and ATTanz_1_CG11450 and ATTanz_1_1G15490 and ATTanz_1_1G42390 and ATTanz_1_1G59910 and ATTanz_1_1G70640 and ATTanz_1_2G14190 and ATTanz_1_2G29960 and ATTanz_1_3G30260 and ATTanz_1_3G46540 and ATTanz_1_4G14150 and AtCg00070 and AtCg00080 and AtCg00220 and AtCg00270 and AtCg00300 and AtCg00550 and AtCg00560 and AtCg00570 and AtCg00580 and AtCg00690 and AtCg00700 | -
photosystem II | 2 H2O, water [chloroplast] + 4 H+, proton [chloroplast] + 4 Photon [chloroplast] + 2 Plastoquinone-9 [chloroplast] + 0.00847227 prot_G00024 [chloroplast] + 0.00585607 prot_G00137 [chloroplast] + 0.00852701 prot_G00232 [chloroplast] + 0.0043989 prot_G00284 [chloroplast] + 0.00411388 prot_G00503 [chloroplast] + 0.00354605 prot_G00579 [chloroplast] + 0.0105973 prot_G00800 [chloroplast] + 0.00334461 prot_G00816 [chloroplast] + 0.00747528 prot_G01199 [chloroplast] + 0.0118793 prot_G01589 [chloroplast] + 0.0170967 prot_G01639 [chloroplast] + 0.0266649 prot_G01696 [chloroplast] + 0.0033811 prot_G01722 [chloroplast] + 0.0144323 prot_P56761 [chloroplast] + 0.00342562 prot_P56779 [chloroplast] + 0.00150243 prot_P56781 [chloroplast] + 0.0025454 prot_P56782 [chloroplast] + 0.00239724 prot_P56790 [chloroplast] + 0.00163125 prot_P60129 [chloroplast] + 0.00139477 prot_P61839 [chloroplast] + 0.00161446 prot_P62095 [chloroplast] + 0.00152104 prot_P62100 [chloroplast] + 0.00138054 prot_P62109 [chloroplast] + 0.00172321 prot_P62113 [chloroplast] => O2, oxygen [chloroplast] + 4 H+, proton [thylakoidLumen] + 2 Plastoquinol-9 [chloroplast] | several | 1.10.3.9 | ATTanz_1_CG10300 and ATTanz_1_CG10590 and ATTanz_1_CG10930 and ATTanz_1_CG11460 and ATTanz_1_1G15490 and ATTanz_1_1G42390 and ATTanz_1_1G59910 and ATTanz_1_1G70640 and ATTanz_1_2G14190 and ATTanz_1_2G29960 and ATTanz_1_3G30260 and ATTanz_1_3G46540 and ATTanz_1_4G14150 and AtCg00070 and AtCg00080 and AtCg00220 and AtCg00270 and AtCg00300 and AtCg00550 and AtCg00560 and AtCg00570 and AtCg00580 and AtCg00690 and AtCg00700 | -
photosystem II | 2 H2O, water [chloroplast] + 4 H+, proton [chloroplast] + 4 Photon [chloroplast] + 2 Plastoquinone-9 [chloroplast] + 0.00847227 prot_G00024 [chloroplast] + 0.00585607 prot_G00137 [chloroplast] + 0.00852701 prot_G00232 [chloroplast] + 0.0043989 prot_G00284 [chloroplast] + 0.00411388 prot_G00503 [chloroplast] + 0.00354605 prot_G00579 [chloroplast] + 0.0105973 prot_G00800 [chloroplast] + 0.00334461 prot_G00816 [chloroplast] + 0.00747528 prot_G01199 [chloroplast] + 0.0170967 prot_G01639 [chloroplast] + 0.0033811 prot_G01684 [chloroplast] + 0.0266649 prot_G01696 [chloroplast] + 0.0118793 prot_G01706 [chloroplast] + 0.0144323 prot_P56761 [chloroplast] + 0.00342562 prot_P56779 [chloroplast] + 0.00150243 prot_P56781 [chloroplast] + 0.0025454 prot_P56782 [chloroplast] + 0.00239724 prot_P56790 [chloroplast] + 0.00163125 prot_P60129 [chloroplast] + 0.00139477 prot_P61839 [chloroplast] + 0.00161446 prot_P62095 [chloroplast] + 0.00152104 prot_P62100 [chloroplast] + 0.00138054 prot_P62109 [chloroplast] + 0.00172321 prot_P62113 [chloroplast] => O2, oxygen [chloroplast] + 4 H+, proton [thylakoidLumen] + 2 Plastoquinol-9 [chloroplast] | several | 1.10.3.9 | ATTanz_1_CG10190 and ATTanz_1_CG10590 and ATTanz_1_CG10930 and ATTanz_1_CG11570 and ATTanz_1_1G15490 and ATTanz_1_1G42390 and ATTanz_1_1G59910 and ATTanz_1_1G70640 and ATTanz_1_2G14190 and ATTanz_1_2G29960 and ATTanz_1_3G30260 and ATTanz_1_3G46540 and ATTanz_1_4G14150 and AtCg00070 and AtCg00080 and AtCg00220 and AtCg00270 and AtCg00300 and AtCg00550 and AtCg00560 and AtCg00570 and AtCg00580 and AtCg00690 and AtCg00700 | -
photosystem II | 2 H2O, water [chloroplast] + 4 H+, proton [chloroplast] + 4 Photon [chloroplast] + 2 Plastoquinone-9 [chloroplast] + 0.00847227 prot_G00024 [chloroplast] + 0.00585607 prot_G00137 [chloroplast] + 0.00852701 prot_G00232 [chloroplast] + 0.0043989 prot_G00284 [chloroplast] + 0.00411388 prot_G00503 [chloroplast] + 0.00354605 prot_G00579 [chloroplast] + 0.0105973 prot_G00800 [chloroplast] + 0.00334461 prot_G00816 [chloroplast] + 0.00747528 prot_G01199 [chloroplast] + 0.0118793 prot_G01726 [chloroplast] + 0.0170967 prot_G01731 [chloroplast] + 0.0033811 prot_G01765 [chloroplast] + 0.014829 prot_G01779 [chloroplast] + 0.0144323 prot_P56761 [chloroplast] + 0.00342562 prot_P56779 [chloroplast] + 0.00150243 prot_P56781 [chloroplast] + 0.0025454 prot_P56782 [chloroplast] + 0.00239724 prot_P56790 [chloroplast] + 0.00163125 prot_P60129 [chloroplast] + 0.00139477 prot_P61839 [chloroplast] + 0.00161446 prot_P62095 [chloroplast] + 0.00152104 prot_P62100 [chloroplast] + 0.00138054 prot_P62109 [chloroplast] + 0.00172321 prot_P62113 [chloroplast] => O2, oxygen [chloroplast] + 4 H+, proton [thylakoidLumen] + 2 Plastoquinol-9 [chloroplast] | several | 1.10.3.9 | ATTanz_1_CG10040 and ATTanz_1_CG10430 and ATTanz_1_CG11360 and ATTanz_1_CG11450 and ATTanz_1_1G15490 and ATTanz_1_1G42390 and ATTanz_1_1G59910 and ATTanz_1_1G70640 and ATTanz_1_2G14190 and ATTanz_1_2G29960 and ATTanz_1_3G30260 and ATTanz_1_3G46540 and ATTanz_1_4G14150 and AtCg00070 and AtCg00080 and AtCg00220 and AtCg00270 and AtCg00300 and AtCg00550 and AtCg00560 and AtCg00570 and AtCg00580 and AtCg00690 and AtCg00700 | -
photosystem II | 2 H2O, water [chloroplast] + 4 H+, proton [chloroplast] + 4 Photon [chloroplast] + 2 Plastoquinone-9 [chloroplast] + 0.00847227 prot_G00024 [chloroplast] + 0.00585607 prot_G00137 [chloroplast] + 0.00852701 prot_G00232 [chloroplast] + 0.0043989 prot_G00284 [chloroplast] + 0.00411388 prot_G00503 [chloroplast] + 0.00354605 prot_G00579 [chloroplast] + 0.0105973 prot_G00800 [chloroplast] + 0.00334461 prot_G00816 [chloroplast] + 0.00747528 prot_G01199 [chloroplast] + 0.0033811 prot_G01722 [chloroplast] + 0.0118793 prot_G01726 [chloroplast] + 0.0167511 prot_G01767 [chloroplast] + 0.014829 prot_G01779 [chloroplast] + 0.0144323 prot_P56761 [chloroplast] + 0.00342562 prot_P56779 [chloroplast] + 0.00150243 prot_P56781 [chloroplast] + 0.0025454 prot_P56782 [chloroplast] + 0.00239724 prot_P56790 [chloroplast] + 0.00163125 prot_P60129 [chloroplast] + 0.00139477 prot_P61839 [chloroplast] + 0.00161446 prot_P62095 [chloroplast] + 0.00152104 prot_P62100 [chloroplast] + 0.00138054 prot_P62109 [chloroplast] + 0.00172321 prot_P62113 [chloroplast] => O2, oxygen [chloroplast] + 4 H+, proton [thylakoidLumen] + 2 Plastoquinol-9 [chloroplast] | several | 1.10.3.9 | ATTanz_1_CG10040 and ATTanz_1_CG10430 and ATTanz_1_CG11350 and ATTanz_1_CG11460 and ATTanz_1_1G15490 and ATTanz_1_1G42390 and ATTanz_1_1G59910 and ATTanz_1_1G70640 and ATTanz_1_2G14190 and ATTanz_1_2G29960 and ATTanz_1_3G30260 and ATTanz_1_3G46540 and ATTanz_1_4G14150 and AtCg00070 and AtCg00080 and AtCg00220 and AtCg00270 and AtCg00300 and AtCg00550 and AtCg00560 and AtCg00570 and AtCg00580 and AtCg00690 and AtCg00700 | -
photosystem II | 2 H2O, water [chloroplast] + 4 H+, proton [chloroplast] + 4 Photon [chloroplast] + 2 Plastoquinone-9 [chloroplast] + 0.00847227 prot_G00024 [chloroplast] + 0.00585607 prot_G00137 [chloroplast] + 0.00852701 prot_G00232 [chloroplast] + 0.0043989 prot_G00284 [chloroplast] + 0.00411388 prot_G00503 [chloroplast] + 0.00354605 prot_G00579 [chloroplast] + 0.0105973 prot_G00800 [chloroplast] + 0.00334461 prot_G00816 [chloroplast] + 0.00747528 prot_G01199 [chloroplast] + 0.0106965 prot_G01588 [chloroplast] + 0.0266649 prot_G01619 [chloroplast] + 0.0170967 prot_G01673 [chloroplast] + 0.0033811 prot_G01740 [chloroplast] + 0.0144323 prot_P56761 [chloroplast] + 0.00342562 prot_P56779 [chloroplast] + 0.00150243 prot_P56781 [chloroplast] + 0.0025454 prot_P56782 [chloroplast] + 0.00239724 prot_P56790 [chloroplast] + 0.00163125 prot_P60129 [chloroplast] + 0.00139477 prot_P61839 [chloroplast] + 0.00161446 prot_P62095 [chloroplast] + 0.00152104 prot_P62100 [chloroplast] + 0.00138054 prot_P62109 [chloroplast] + 0.00172321 prot_P62113 [chloroplast] => O2, oxygen [chloroplast] + 4 H+, proton [thylakoidLumen] + 2 Plastoquinol-9 [chloroplast] | several | 1.10.3.9 | ATTanz_1_CG10360 and ATTanz_1_CG10500 and ATTanz_1_CG11160 and ATTanz_1_CG11250 and ATTanz_1_1G15490 and ATTanz_1_1G42390 and ATTanz_1_1G59910 and ATTanz_1_1G70640 and ATTanz_1_2G14190 and ATTanz_1_2G29960 and ATTanz_1_3G30260 and ATTanz_1_3G46540 and ATTanz_1_4G14150 and AtCg00070 and AtCg00080 and AtCg00220 and AtCg00270 and AtCg00300 and AtCg00550 and AtCg00560 and AtCg00570 and AtCg00580 and AtCg00690 and AtCg00700 | -
photosystem II | 2 H2O, water [chloroplast] + 4 H+, proton [chloroplast] + 4 Photon [chloroplast] + 2 Plastoquinone-9 [chloroplast] + 0.00847227 prot_G00024 [chloroplast] + 0.00585607 prot_G00137 [chloroplast] + 0.00852701 prot_G00232 [chloroplast] + 0.0043989 prot_G00284 [chloroplast] + 0.00411388 prot_G00503 [chloroplast] + 0.00354605 prot_G00579 [chloroplast] + 0.0105973 prot_G00800 [chloroplast] + 0.00334461 prot_G00816 [chloroplast] + 0.00747528 prot_G01199 [chloroplast] + 0.0106965 prot_G01588 [chloroplast] + 0.0266649 prot_G01619 [chloroplast] + 0.0033811 prot_G01664 [chloroplast] + 0.0170967 prot_G01717 [chloroplast] + 0.0144323 prot_P56761 [chloroplast] + 0.00342562 prot_P56779 [chloroplast] + 0.00150243 prot_P56781 [chloroplast] + 0.0025454 prot_P56782 [chloroplast] + 0.00239724 prot_P56790 [chloroplast] + 0.00163125 prot_P60129 [chloroplast] + 0.00139477 prot_P61839 [chloroplast] + 0.00161446 prot_P62095 [chloroplast] + 0.00152104 prot_P62100 [chloroplast] + 0.00138054 prot_P62109 [chloroplast] + 0.00172321 prot_P62113 [chloroplast] => O2, oxygen [chloroplast] + 4 H+, proton [thylakoidLumen] + 2 Plastoquinol-9 [chloroplast] | several | 1.10.3.9 | ATTanz_1_CG10360 and ATTanz_1_CG10500 and ATTanz_1_CG11150 and ATTanz_1_CG11260 and ATTanz_1_1G15490 and ATTanz_1_1G42390 and ATTanz_1_1G59910 and ATTanz_1_1G70640 and ATTanz_1_2G14190 and ATTanz_1_2G29960 and ATTanz_1_3G30260 and ATTanz_1_3G46540 and ATTanz_1_4G14150 and AtCg00070 and AtCg00080 and AtCg00220 and AtCg00270 and AtCg00300 and AtCg00550 and AtCg00560 and AtCg00570 and AtCg00580 and AtCg00690 and AtCg00700 | -
photosystem II | 2 H2O, water [chloroplast] + 4 H+, proton [chloroplast] + 4 Photon [chloroplast] + 2 Plastoquinone-9 [chloroplast] + 0.00847227 prot_G00024 [chloroplast] + 0.00585607 prot_G00137 [chloroplast] + 0.00852701 prot_G00232 [chloroplast] + 0.0043989 prot_G00284 [chloroplast] + 0.00411388 prot_G00503 [chloroplast] + 0.00354605 prot_G00579 [chloroplast] + 0.0105973 prot_G00800 [chloroplast] + 0.00334461 prot_G00816 [chloroplast] + 0.00747528 prot_G01199 [chloroplast] + 0.0033811 prot_G01636 [chloroplast] + 0.0266649 prot_G01696 [chloroplast] + 0.0118793 prot_G01706 [chloroplast] + 0.0170967 prot_G01731 [chloroplast] + 0.0144323 prot_P56761 [chloroplast] + 0.00342562 prot_P56779 [chloroplast] + 0.00150243 prot_P56781 [chloroplast] + 0.0025454 prot_P56782 [chloroplast] + 0.00239724 prot_P56790 [chloroplast] + 0.00163125 prot_P60129 [chloroplast] + 0.00139477 prot_P61839 [chloroplast] + 0.00161446 prot_P62095 [chloroplast] + 0.00152104 prot_P62100 [chloroplast] + 0.00138054 prot_P62109 [chloroplast] + 0.00172321 prot_P62113 [chloroplast] => O2, oxygen [chloroplast] + 4 H+, proton [thylakoidLumen] + 2 Plastoquinol-9 [chloroplast] | several | 1.10.3.9 | ATTanz_1_CG10190 and ATTanz_1_CG10590 and ATTanz_1_CG11040 and ATTanz_1_CG11450 and ATTanz_1_1G15490 and ATTanz_1_1G42390 and ATTanz_1_1G59910 and ATTanz_1_1G70640 and ATTanz_1_2G14190 and ATTanz_1_2G29960 and ATTanz_1_3G30260 and ATTanz_1_3G46540 and ATTanz_1_4G14150 and AtCg00070 and AtCg00080 and AtCg00220 and AtCg00270 and AtCg00300 and AtCg00550 and AtCg00560 and AtCg00570 and AtCg00580 and AtCg00690 and AtCg00700 | -
photosystem II | 2 H2O, water [chloroplast] + 4 H+, proton [chloroplast] + 4 Photon [chloroplast] + 2 Plastoquinone-9 [chloroplast] + 0.00847227 prot_G00024 [chloroplast] + 0.00585607 prot_G00137 [chloroplast] + 0.00852701 prot_G00232 [chloroplast] + 0.0043989 prot_G00284 [chloroplast] + 0.00411388 prot_G00503 [chloroplast] + 0.00354605 prot_G00579 [chloroplast] + 0.0105973 prot_G00800 [chloroplast] + 0.00334461 prot_G00816 [chloroplast] + 0.00747528 prot_G01199 [chloroplast] + 0.0170967 prot_G01601 [chloroplast] + 0.0266649 prot_G01696 [chloroplast] + 0.0118793 prot_G01706 [chloroplast] + 0.0033811 prot_G01722 [chloroplast] + 0.0144323 prot_P56761 [chloroplast] + 0.00342562 prot_P56779 [chloroplast] + 0.00150243 prot_P56781 [chloroplast] + 0.0025454 prot_P56782 [chloroplast] + 0.00239724 prot_P56790 [chloroplast] + 0.00163125 prot_P60129 [chloroplast] + 0.00139477 prot_P61839 [chloroplast] + 0.00161446 prot_P62095 [chloroplast] + 0.00152104 prot_P62100 [chloroplast] + 0.00138054 prot_P62109 [chloroplast] + 0.00172321 prot_P62113 [chloroplast] => O2, oxygen [chloroplast] + 4 H+, proton [thylakoidLumen] + 2 Plastoquinol-9 [chloroplast] | several | 1.10.3.9 | ATTanz_1_CG10190 and ATTanz_1_CG10590 and ATTanz_1_CG11030 and ATTanz_1_CG11460 and ATTanz_1_1G15490 and ATTanz_1_1G42390 and ATTanz_1_1G59910 and ATTanz_1_1G70640 and ATTanz_1_2G14190 and ATTanz_1_2G29960 and ATTanz_1_3G30260 and ATTanz_1_3G46540 and ATTanz_1_4G14150 and AtCg00070 and AtCg00080 and AtCg00220 and AtCg00270 and AtCg00300 and AtCg00550 and AtCg00560 and AtCg00570 and AtCg00580 and AtCg00690 and AtCg00700 | -
photosystem II | 2 H2O, water [chloroplast] + 4 H+, proton [chloroplast] + 4 Photon [chloroplast] + 2 Plastoquinone-9 [chloroplast] + 0.00847227 prot_G00024 [chloroplast] + 0.00585607 prot_G00137 [chloroplast] + 0.00852701 prot_G00232 [chloroplast] + 0.0043989 prot_G00284 [chloroplast] + 0.00411388 prot_G00503 [chloroplast] + 0.00354605 prot_G00579 [chloroplast] + 0.00334461 prot_G00816 [chloroplast] + 0.00721216 prot_G01079 [chloroplast] + 0.0106338 prot_G01365 [chloroplast] + 0.0266649 prot_G01696 [chloroplast] + 0.0118793 prot_G01706 [chloroplast] + 0.0170967 prot_G01731 [chloroplast] + 0.0033811 prot_G01740 [chloroplast] + 0.0144323 prot_P56761 [chloroplast] + 0.00342562 prot_P56779 [chloroplast] + 0.00150243 prot_P56781 [chloroplast] + 0.0025454 prot_P56782 [chloroplast] + 0.00239724 prot_P56790 [chloroplast] + 0.00163125 prot_P60129 [chloroplast] + 0.00139477 prot_P61839 [chloroplast] + 0.00161446 prot_P62095 [chloroplast] + 0.00152104 prot_P62100 [chloroplast] + 0.00138054 prot_P62109 [chloroplast] + 0.00172321 prot_P62113 [chloroplast] => O2, oxygen [chloroplast] + 4 H+, proton [thylakoidLumen] + 2 Plastoquinol-9 [chloroplast] | several | 1.10.3.9 | ATTanz_1_CG10190 and ATTanz_1_CG10590 and ATTanz_1_CG11160 and ATTanz_1_CG11450 and ATTanz_1_1G15490 and ATTanz_1_1G42390 and ATTanz_1_1G59910 and ATTanz_1_1G70640 and ATTanz_1_2G14190 and ATTanz_1_2G29960 and ATTanz_1_3G30260 and ATTanz_1_4G28350 and ATTanz_1_5G66040 and AtCg00070 and AtCg00080 and AtCg00220 and AtCg00270 and AtCg00300 and AtCg00550 and AtCg00560 and AtCg00570 and AtCg00580 and AtCg00690 and AtCg00700 | -
photosystem II | 2 H2O, water [chloroplast] + 4 H+, proton [chloroplast] + 4 Photon [chloroplast] + 2 Plastoquinone-9 [chloroplast] + 0.00847227 prot_G00024 [chloroplast] + 0.00585607 prot_G00137 [chloroplast] + 0.00852701 prot_G00232 [chloroplast] + 0.0043989 prot_G00284 [chloroplast] + 0.00411388 prot_G00503 [chloroplast] + 0.00354605 prot_G00579 [chloroplast] + 0.0105973 prot_G00800 [chloroplast] + 0.00334461 prot_G00816 [chloroplast] + 0.00747528 prot_G01199 [chloroplast] + 0.0106965 prot_G01588 [chloroplast] + 0.0266649 prot_G01696 [chloroplast] + 0.0170967 prot_G01717 [chloroplast] + 0.0033811 prot_G01740 [chloroplast] + 0.0144323 prot_P56761 [chloroplast] + 0.00342562 prot_P56779 [chloroplast] + 0.00150243 prot_P56781 [chloroplast] + 0.0025454 prot_P56782 [chloroplast] + 0.00239724 prot_P56790 [chloroplast] + 0.00163125 prot_P60129 [chloroplast] + 0.00139477 prot_P61839 [chloroplast] + 0.00161446 prot_P62095 [chloroplast] + 0.00152104 prot_P62100 [chloroplast] + 0.00138054 prot_P62109 [chloroplast] + 0.00172321 prot_P62113 [chloroplast] => O2, oxygen [chloroplast] + 4 H+, proton [thylakoidLumen] + 2 Plastoquinol-9 [chloroplast] | several | 1.10.3.9 | ATTanz_1_CG10360 and ATTanz_1_CG10590 and ATTanz_1_CG11150 and ATTanz_1_CG11160 and ATTanz_1_1G15490 and ATTanz_1_1G42390 and ATTanz_1_1G59910 and ATTanz_1_1G70640 and ATTanz_1_2G14190 and ATTanz_1_2G29960 and ATTanz_1_3G30260 and ATTanz_1_3G46540 and ATTanz_1_4G14150 and AtCg00070 and AtCg00080 and AtCg00220 and AtCg00270 and AtCg00300 and AtCg00550 and AtCg00560 and AtCg00570 and AtCg00580 and AtCg00690 and AtCg00700 | -
photosystem II | 2 H2O, water [chloroplast] + 4 H+, proton [chloroplast] + 4 Photon [chloroplast] + 2 Plastoquinone-9 [chloroplast] + 0.00847227 prot_G00024 [chloroplast] + 0.00585607 prot_G00137 [chloroplast] + 0.00852701 prot_G00232 [chloroplast] + 0.0043989 prot_G00284 [chloroplast] + 0.00411388 prot_G00503 [chloroplast] + 0.00354605 prot_G00579 [chloroplast] + 0.0105973 prot_G00800 [chloroplast] + 0.00334461 prot_G00816 [chloroplast] + 0.00747528 prot_G01199 [chloroplast] + 0.0118793 prot_G01575 [chloroplast] + 0.0033811 prot_G01664 [chloroplast] + 0.0266649 prot_G01698 [chloroplast] + 0.0167511 prot_G01767 [chloroplast] + 0.0144323 prot_P56761 [chloroplast] + 0.00342562 prot_P56779 [chloroplast] + 0.00150243 prot_P56781 [chloroplast] + 0.0025454 prot_P56782 [chloroplast] + 0.00239724 prot_P56790 [chloroplast] + 0.00163125 prot_P60129 [chloroplast] + 0.00139477 prot_P61839 [chloroplast] + 0.00161446 prot_P62095 [chloroplast] + 0.00152104 prot_P62100 [chloroplast] + 0.00138054 prot_P62109 [chloroplast] + 0.00172321 prot_P62113 [chloroplast] => O2, oxygen [chloroplast] + 4 H+, proton [thylakoidLumen] + 2 Plastoquinol-9 [chloroplast] | several | 1.10.3.9 | ATTanz_1_CG10110 and ATTanz_1_CG10540 and ATTanz_1_CG11260 and ATTanz_1_CG11350 and ATTanz_1_1G15490 and ATTanz_1_1G42390 and ATTanz_1_1G59910 and ATTanz_1_1G70640 and ATTanz_1_2G14190 and ATTanz_1_2G29960 and ATTanz_1_3G30260 and ATTanz_1_3G46540 and ATTanz_1_4G14150 and AtCg00070 and AtCg00080 and AtCg00220 and AtCg00270 and AtCg00300 and AtCg00550 and AtCg00560 and AtCg00570 and AtCg00580 and AtCg00690 and AtCg00700 | -
photosystem II | 2 H2O, water [chloroplast] + 4 H+, proton [chloroplast] + 4 Photon [chloroplast] + 2 Plastoquinone-9 [chloroplast] + 0.00847227 prot_G00024 [chloroplast] + 0.00585607 prot_G00137 [chloroplast] + 0.00852701 prot_G00232 [chloroplast] + 0.0043989 prot_G00284 [chloroplast] + 0.00411388 prot_G00503 [chloroplast] + 0.00354605 prot_G00579 [chloroplast] + 0.0105973 prot_G00800 [chloroplast] + 0.00334461 prot_G00816 [chloroplast] + 0.00747528 prot_G01199 [chloroplast] + 0.0118793 prot_G01575 [chloroplast] + 0.0170967 prot_G01673 [chloroplast] + 0.0266649 prot_G01698 [chloroplast] + 0.0033811 prot_G01765 [chloroplast] + 0.0144323 prot_P56761 [chloroplast] + 0.00342562 prot_P56779 [chloroplast] + 0.00150243 prot_P56781 [chloroplast] + 0.0025454 prot_P56782 [chloroplast] + 0.00239724 prot_P56790 [chloroplast] + 0.00163125 prot_P60129 [chloroplast] + 0.00139477 prot_P61839 [chloroplast] + 0.00161446 prot_P62095 [chloroplast] + 0.00152104 prot_P62100 [chloroplast] + 0.00138054 prot_P62109 [chloroplast] + 0.00172321 prot_P62113 [chloroplast] => O2, oxygen [chloroplast] + 4 H+, proton [thylakoidLumen] + 2 Plastoquinol-9 [chloroplast] | several | 1.10.3.9 | ATTanz_1_CG10110 and ATTanz_1_CG10540 and ATTanz_1_CG11250 and ATTanz_1_CG11360 and ATTanz_1_1G15490 and ATTanz_1_1G42390 and ATTanz_1_1G59910 and ATTanz_1_1G70640 and ATTanz_1_2G14190 and ATTanz_1_2G29960 and ATTanz_1_3G30260 and ATTanz_1_3G46540 and ATTanz_1_4G14150 and AtCg00070 and AtCg00080 and AtCg00220 and AtCg00270 and AtCg00300 and AtCg00550 and AtCg00560 and AtCg00570 and AtCg00580 and AtCg00690 and AtCg00700 | -
photosystem II | 2 H2O, water [chloroplast] + 4 H+, proton [chloroplast] + 4 Photon [chloroplast] + 2 Plastoquinone-9 [chloroplast] + 0.00847227 prot_G00024 [chloroplast] + 0.00585607 prot_G00137 [chloroplast] + 0.00852701 prot_G00232 [chloroplast] + 0.0043989 prot_G00284 [chloroplast] + 0.00411388 prot_G00503 [chloroplast] + 0.00354605 prot_G00579 [chloroplast] + 0.0105973 prot_G00800 [chloroplast] + 0.00334461 prot_G00816 [chloroplast] + 0.00747528 prot_G01199 [chloroplast] + 0.0118793 prot_G01575 [chloroplast] + 0.0266649 prot_G01698 [chloroplast] + 0.0170967 prot_G01731 [chloroplast] + 0.0033811 prot_G01740 [chloroplast] + 0.0144323 prot_P56761 [chloroplast] + 0.00342562 prot_P56779 [chloroplast] + 0.00150243 prot_P56781 [chloroplast] + 0.0025454 prot_P56782 [chloroplast] + 0.00239724 prot_P56790 [chloroplast] + 0.00163125 prot_P60129 [chloroplast] + 0.00139477 prot_P61839 [chloroplast] + 0.00161446 prot_P62095 [chloroplast] + 0.00152104 prot_P62100 [chloroplast] + 0.00138054 prot_P62109 [chloroplast] + 0.00172321 prot_P62113 [chloroplast] => O2, oxygen [chloroplast] + 4 H+, proton [thylakoidLumen] + 2 Plastoquinol-9 [chloroplast] | several | 1.10.3.9 | ATTanz_1_CG10110 and ATTanz_1_CG10540 and ATTanz_1_CG11160 and ATTanz_1_CG11450 and ATTanz_1_1G15490 and ATTanz_1_1G42390 and ATTanz_1_1G59910 and ATTanz_1_1G70640 and ATTanz_1_2G14190 and ATTanz_1_2G29960 and ATTanz_1_3G30260 and ATTanz_1_3G46540 and ATTanz_1_4G14150 and AtCg00070 and AtCg00080 and AtCg00220 and AtCg00270 and AtCg00300 and AtCg00550 and AtCg00560 and AtCg00570 and AtCg00580 and AtCg00690 and AtCg00700 | -
photosystem II | 2 H2O, water [chloroplast] + 4 H+, proton [chloroplast] + 4 Photon [chloroplast] + 2 Plastoquinone-9 [chloroplast] + 0.00847227 prot_G00024 [chloroplast] + 0.00585607 prot_G00137 [chloroplast] + 0.00852701 prot_G00232 [chloroplast] + 0.0043989 prot_G00284 [chloroplast] + 0.00411388 prot_G00503 [chloroplast] + 0.00354605 prot_G00579 [chloroplast] + 0.0105973 prot_G00800 [chloroplast] + 0.00334461 prot_G00816 [chloroplast] + 0.00747528 prot_G01199 [chloroplast] + 0.0118793 prot_G01575 [chloroplast] + 0.0266649 prot_G01698 [chloroplast] + 0.0170967 prot_G01717 [chloroplast] + 0.0033811 prot_G01722 [chloroplast] + 0.0144323 prot_P56761 [chloroplast] + 0.00342562 prot_P56779 [chloroplast] + 0.00150243 prot_P56781 [chloroplast] + 0.0025454 prot_P56782 [chloroplast] + 0.00239724 prot_P56790 [chloroplast] + 0.00163125 prot_P60129 [chloroplast] + 0.00139477 prot_P61839 [chloroplast] + 0.00161446 prot_P62095 [chloroplast] + 0.00152104 prot_P62100 [chloroplast] + 0.00138054 prot_P62109 [chloroplast] + 0.00172321 prot_P62113 [chloroplast] => O2, oxygen [chloroplast] + 4 H+, proton [thylakoidLumen] + 2 Plastoquinol-9 [chloroplast] | several | 1.10.3.9 | ATTanz_1_CG10110 and ATTanz_1_CG10540 and ATTanz_1_CG11150 and ATTanz_1_CG11460 and ATTanz_1_1G15490 and ATTanz_1_1G42390 and ATTanz_1_1G59910 and ATTanz_1_1G70640 and ATTanz_1_2G14190 and ATTanz_1_2G29960 and ATTanz_1_3G30260 and ATTanz_1_3G46540 and ATTanz_1_4G14150 and AtCg00070 and AtCg00080 and AtCg00220 and AtCg00270 and AtCg00300 and AtCg00550 and AtCg00560 and AtCg00570 and AtCg00580 and AtCg00690 and AtCg00700 | -
photosystem II | 2 H2O, water [chloroplast] + 4 H+, proton [chloroplast] + 4 Photon [chloroplast] + 2 Plastoquinone-9 [chloroplast] + 0.00847227 prot_G00024 [chloroplast] + 0.00585607 prot_G00137 [chloroplast] + 0.00852701 prot_G00232 [chloroplast] + 0.0043989 prot_G00284 [chloroplast] + 0.00411388 prot_G00503 [chloroplast] + 0.00354605 prot_G00579 [chloroplast] + 0.0105973 prot_G00800 [chloroplast] + 0.00334461 prot_G00816 [chloroplast] + 0.00747528 prot_G01199 [chloroplast] + 0.0118793 prot_G01575 [chloroplast] + 0.0033811 prot_G01684 [chloroplast] + 0.0170967 prot_G01717 [chloroplast] + 0.014829 prot_G01779 [chloroplast] + 0.0144323 prot_P56761 [chloroplast] + 0.00342562 prot_P56779 [chloroplast] + 0.00150243 prot_P56781 [chloroplast] + 0.0025454 prot_P56782 [chloroplast] + 0.00239724 prot_P56790 [chloroplast] + 0.00163125 prot_P60129 [chloroplast] + 0.00139477 prot_P61839 [chloroplast] + 0.00161446 prot_P62095 [chloroplast] + 0.00152104 prot_P62100 [chloroplast] + 0.00138054 prot_P62109 [chloroplast] + 0.00172321 prot_P62113 [chloroplast] => O2, oxygen [chloroplast] + 4 H+, proton [thylakoidLumen] + 2 Plastoquinol-9 [chloroplast] | several | 1.10.3.9 | ATTanz_1_CG10110 and ATTanz_1_CG10430 and ATTanz_1_CG11150 and ATTanz_1_CG11570 and ATTanz_1_1G15490 and ATTanz_1_1G42390 and ATTanz_1_1G59910 and ATTanz_1_1G70640 and ATTanz_1_2G14190 and ATTanz_1_2G29960 and ATTanz_1_3G30260 and ATTanz_1_3G46540 and ATTanz_1_4G14150 and AtCg00070 and AtCg00080 and AtCg00220 and AtCg00270 and AtCg00300 and AtCg00550 and AtCg00560 and AtCg00570 and AtCg00580 and AtCg00690 and AtCg00700 | -
photosystem II | 2 H2O, water [chloroplast] + 4 H+, proton [chloroplast] + 4 Photon [chloroplast] + 2 Plastoquinone-9 [chloroplast] + 0.00847227 prot_G00024 [chloroplast] + 0.00585607 prot_G00137 [chloroplast] + 0.00852701 prot_G00232 [chloroplast] + 0.0043989 prot_G00284 [chloroplast] + 0.00411388 prot_G00503 [chloroplast] + 0.00354605 prot_G00579 [chloroplast] + 0.0105973 prot_G00800 [chloroplast] + 0.00334461 prot_G00816 [chloroplast] + 0.00747528 prot_G01199 [chloroplast] + 0.0266649 prot_G01619 [chloroplast] + 0.0033811 prot_G01684 [chloroplast] + 0.0170967 prot_G01717 [chloroplast] + 0.0118793 prot_G01726 [chloroplast] + 0.0144323 prot_P56761 [chloroplast] + 0.00342562 prot_P56779 [chloroplast] + 0.00150243 prot_P56781 [chloroplast] + 0.0025454 prot_P56782 [chloroplast] + 0.00239724 prot_P56790 [chloroplast] + 0.00163125 prot_P60129 [chloroplast] + 0.00139477 prot_P61839 [chloroplast] + 0.00161446 prot_P62095 [chloroplast] + 0.00152104 prot_P62100 [chloroplast] + 0.00138054 prot_P62109 [chloroplast] + 0.00172321 prot_P62113 [chloroplast] => O2, oxygen [chloroplast] + 4 H+, proton [thylakoidLumen] + 2 Plastoquinol-9 [chloroplast] | several | 1.10.3.9 | ATTanz_1_CG10040 and ATTanz_1_CG10500 and ATTanz_1_CG11150 and ATTanz_1_CG11570 and ATTanz_1_1G15490 and ATTanz_1_1G42390 and ATTanz_1_1G59910 and ATTanz_1_1G70640 and ATTanz_1_2G14190 and ATTanz_1_2G29960 and ATTanz_1_3G30260 and ATTanz_1_3G46540 and ATTanz_1_4G14150 and AtCg00070 and AtCg00080 and AtCg00220 and AtCg00270 and AtCg00300 and AtCg00550 and AtCg00560 and AtCg00570 and AtCg00580 and AtCg00690 and AtCg00700 | -
photosystem II | 2 H2O, water [chloroplast] + 4 H+, proton [chloroplast] + 4 Photon [chloroplast] + 2 Plastoquinone-9 [chloroplast] + 0.00847227 prot_G00024 [chloroplast] + 0.00585607 prot_G00137 [chloroplast] + 0.00852701 prot_G00232 [chloroplast] + 0.0043989 prot_G00284 [chloroplast] + 0.00411388 prot_G00503 [chloroplast] + 0.00354605 prot_G00579 [chloroplast] + 0.0105973 prot_G00800 [chloroplast] + 0.00334461 prot_G00816 [chloroplast] + 0.00747528 prot_G01199 [chloroplast] + 0.0162694 prot_G01576 [chloroplast] + 0.0106965 prot_G01588 [chloroplast] + 0.0033811 prot_G01684 [chloroplast] + 0.0266649 prot_G01696 [chloroplast] + 0.0144323 prot_P56761 [chloroplast] + 0.00342562 prot_P56779 [chloroplast] + 0.00150243 prot_P56781 [chloroplast] + 0.0025454 prot_P56782 [chloroplast] + 0.00239724 prot_P56790 [chloroplast] + 0.00163125 prot_P60129 [chloroplast] + 0.00139477 prot_P61839 [chloroplast] + 0.00161446 prot_P62095 [chloroplast] + 0.00152104 prot_P62100 [chloroplast] + 0.00138054 prot_P62109 [chloroplast] + 0.00172321 prot_P62113 [chloroplast] => O2, oxygen [chloroplast] + 4 H+, proton [thylakoidLumen] + 2 Plastoquinol-9 [chloroplast] | several | 1.10.3.9 | ATTanz_1_CG10360 and ATTanz_1_CG10590 and ATTanz_1_CG10730 and ATTanz_1_CG11570 and ATTanz_1_1G15490 and ATTanz_1_1G42390 and ATTanz_1_1G59910 and ATTanz_1_1G70640 and ATTanz_1_2G14190 and ATTanz_1_2G29960 and ATTanz_1_3G30260 and ATTanz_1_3G46540 and ATTanz_1_4G14150 and AtCg00070 and AtCg00080 and AtCg00220 and AtCg00270 and AtCg00300 and AtCg00550 and AtCg00560 and AtCg00570 and AtCg00580 and AtCg00690 and AtCg00700 | -
photosystem II | 2 H2O, water [chloroplast] + 4 H+, proton [chloroplast] + 4 Photon [chloroplast] + 2 Plastoquinone-9 [chloroplast] + 0.00847227 prot_G00024 [chloroplast] + 0.00585607 prot_G00137 [chloroplast] + 0.00852701 prot_G00232 [chloroplast] + 0.0043989 prot_G00284 [chloroplast] + 0.00411388 prot_G00503 [chloroplast] + 0.00354605 prot_G00579 [chloroplast] + 0.0105973 prot_G00800 [chloroplast] + 0.00334461 prot_G00816 [chloroplast] + 0.00747528 prot_G01199 [chloroplast] + 0.0106965 prot_G01588 [chloroplast] + 0.0266649 prot_G01619 [chloroplast] + 0.0033811 prot_G01636 [chloroplast] + 0.0167511 prot_G01767 [chloroplast] + 0.0144323 prot_P56761 [chloroplast] + 0.00342562 prot_P56779 [chloroplast] + 0.00150243 prot_P56781 [chloroplast] + 0.0025454 prot_P56782 [chloroplast] + 0.00239724 prot_P56790 [chloroplast] + 0.00163125 prot_P60129 [chloroplast] + 0.00139477 prot_P61839 [chloroplast] + 0.00161446 prot_P62095 [chloroplast] + 0.00152104 prot_P62100 [chloroplast] + 0.00138054 prot_P62109 [chloroplast] + 0.00172321 prot_P62113 [chloroplast] => O2, oxygen [chloroplast] + 4 H+, proton [thylakoidLumen] + 2 Plastoquinol-9 [chloroplast] | several | 1.10.3.9 | ATTanz_1_CG10360 and ATTanz_1_CG10500 and ATTanz_1_CG11040 and ATTanz_1_CG11350 and ATTanz_1_1G15490 and ATTanz_1_1G42390 and ATTanz_1_1G59910 and ATTanz_1_1G70640 and ATTanz_1_2G14190 and ATTanz_1_2G29960 and ATTanz_1_3G30260 and ATTanz_1_3G46540 and ATTanz_1_4G14150 and AtCg00070 and AtCg00080 and AtCg00220 and AtCg00270 and AtCg00300 and AtCg00550 and AtCg00560 and AtCg00570 and AtCg00580 and AtCg00690 and AtCg00700 | -
photosystem II | 2 H2O, water [chloroplast] + 4 H+, proton [chloroplast] + 4 Photon [chloroplast] + 2 Plastoquinone-9 [chloroplast] + 0.00847227 prot_G00024 [chloroplast] + 0.00585607 prot_G00137 [chloroplast] + 0.00852701 prot_G00232 [chloroplast] + 0.0043989 prot_G00284 [chloroplast] + 0.00411388 prot_G00503 [chloroplast] + 0.00354605 prot_G00579 [chloroplast] + 0.0105973 prot_G00800 [chloroplast] + 0.00334461 prot_G00816 [chloroplast] + 0.00747528 prot_G01199 [chloroplast] + 0.0106965 prot_G01588 [chloroplast] + 0.0170967 prot_G01601 [chloroplast] + 0.0266649 prot_G01619 [chloroplast] + 0.0033811 prot_G01765 [chloroplast] + 0.0144323 prot_P56761 [chloroplast] + 0.00342562 prot_P56779 [chloroplast] + 0.00150243 prot_P56781 [chloroplast] + 0.0025454 prot_P56782 [chloroplast] + 0.00239724 prot_P56790 [chloroplast] + 0.00163125 prot_P60129 [chloroplast] + 0.00139477 prot_P61839 [chloroplast] + 0.00161446 prot_P62095 [chloroplast] + 0.00152104 prot_P62100 [chloroplast] + 0.00138054 prot_P62109 [chloroplast] + 0.00172321 prot_P62113 [chloroplast] => O2, oxygen [chloroplast] + 4 H+, proton [thylakoidLumen] + 2 Plastoquinol-9 [chloroplast] | several | 1.10.3.9 | ATTanz_1_CG10360 and ATTanz_1_CG10500 and ATTanz_1_CG11030 and ATTanz_1_CG11360 and ATTanz_1_1G15490 and ATTanz_1_1G42390 and ATTanz_1_1G59910 and ATTanz_1_1G70640 and ATTanz_1_2G14190 and ATTanz_1_2G29960 and ATTanz_1_3G30260 and ATTanz_1_3G46540 and ATTanz_1_4G14150 and AtCg00070 and AtCg00080 and AtCg00220 and AtCg00270 and AtCg00300 and AtCg00550 and AtCg00560 and AtCg00570 and AtCg00580 and AtCg00690 and AtCg00700 | -
photosystem II | 2 H2O, water [chloroplast] + 4 H+, proton [chloroplast] + 4 Photon [chloroplast] + 2 Plastoquinone-9 [chloroplast] + 0.00847227 prot_G00024 [chloroplast] + 0.00585607 prot_G00137 [chloroplast] + 0.00852701 prot_G00232 [chloroplast] + 0.0043989 prot_G00284 [chloroplast] + 0.00411388 prot_G00503 [chloroplast] + 0.00354605 prot_G00579 [chloroplast] + 0.00334461 prot_G00816 [chloroplast] + 0.00721216 prot_G01079 [chloroplast] + 0.0106338 prot_G01365 [chloroplast] + 0.0266649 prot_G01696 [chloroplast] + 0.0118793 prot_G01706 [chloroplast] + 0.0170967 prot_G01717 [chloroplast] + 0.0033811 prot_G01722 [chloroplast] + 0.0144323 prot_P56761 [chloroplast] + 0.00342562 prot_P56779 [chloroplast] + 0.00150243 prot_P56781 [chloroplast] + 0.0025454 prot_P56782 [chloroplast] + 0.00239724 prot_P56790 [chloroplast] + 0.00163125 prot_P60129 [chloroplast] + 0.00139477 prot_P61839 [chloroplast] + 0.00161446 prot_P62095 [chloroplast] + 0.00152104 prot_P62100 [chloroplast] + 0.00138054 prot_P62109 [chloroplast] + 0.00172321 prot_P62113 [chloroplast] => O2, oxygen [chloroplast] + 4 H+, proton [thylakoidLumen] + 2 Plastoquinol-9 [chloroplast] | several | 1.10.3.9 | ATTanz_1_CG10190 and ATTanz_1_CG10590 and ATTanz_1_CG11150 and ATTanz_1_CG11460 and ATTanz_1_1G15490 and ATTanz_1_1G42390 and ATTanz_1_1G59910 and ATTanz_1_1G70640 and ATTanz_1_2G14190 and ATTanz_1_2G29960 and ATTanz_1_3G30260 and ATTanz_1_4G28350 and ATTanz_1_5G66040 and AtCg00070 and AtCg00080 and AtCg00220 and AtCg00270 and AtCg00300 and AtCg00550 and AtCg00560 and AtCg00570 and AtCg00580 and AtCg00690 and AtCg00700 | -
photosystem II | 2 H2O, water [chloroplast] + 4 H+, proton [chloroplast] + 4 Photon [chloroplast] + 2 Plastoquinone-9 [chloroplast] + 0.00847227 prot_G00024 [chloroplast] + 0.00585607 prot_G00137 [chloroplast] + 0.00852701 prot_G00232 [chloroplast] + 0.0043989 prot_G00284 [chloroplast] + 0.00411388 prot_G00503 [chloroplast] + 0.00354605 prot_G00579 [chloroplast] + 0.0105973 prot_G00800 [chloroplast] + 0.00334461 prot_G00816 [chloroplast] + 0.00747528 prot_G01199 [chloroplast] + 0.0033811 prot_G01568 [chloroplast] + 0.0106965 prot_G01588 [chloroplast] + 0.0266649 prot_G01619 [chloroplast] + 0.0170967 prot_G01731 [chloroplast] + 0.0144323 prot_P56761 [chloroplast] + 0.00342562 prot_P56779 [chloroplast] + 0.00150243 prot_P56781 [chloroplast] + 0.0025454 prot_P56782 [chloroplast] + 0.00239724 prot_P56790 [chloroplast] + 0.00163125 prot_P60129 [chloroplast] + 0.00139477 prot_P61839 [chloroplast] + 0.00161446 prot_P62095 [chloroplast] + 0.00152104 prot_P62100 [chloroplast] + 0.00138054 prot_P62109 [chloroplast] + 0.00172321 prot_P62113 [chloroplast] => O2, oxygen [chloroplast] + 4 H+, proton [thylakoidLumen] + 2 Plastoquinol-9 [chloroplast] | several | 1.10.3.9 | ATTanz_1_CG10360 and ATTanz_1_CG10500 and ATTanz_1_CG10940 and ATTanz_1_CG11450 and ATTanz_1_1G15490 and ATTanz_1_1G42390 and ATTanz_1_1G59910 and ATTanz_1_1G70640 and ATTanz_1_2G14190 and ATTanz_1_2G29960 and ATTanz_1_3G30260 and ATTanz_1_3G46540 and ATTanz_1_4G14150 and AtCg00070 and AtCg00080 and AtCg00220 and AtCg00270 and AtCg00300 and AtCg00550 and AtCg00560 and AtCg00570 and AtCg00580 and AtCg00690 and AtCg00700 | -
photosystem II | 2 H2O, water [chloroplast] + 4 H+, proton [chloroplast] + 4 Photon [chloroplast] + 2 Plastoquinone-9 [chloroplast] + 0.00847227 prot_G00024 [chloroplast] + 0.00585607 prot_G00137 [chloroplast] + 0.00852701 prot_G00232 [chloroplast] + 0.0043989 prot_G00284 [chloroplast] + 0.00411388 prot_G00503 [chloroplast] + 0.00354605 prot_G00579 [chloroplast] + 0.0105973 prot_G00800 [chloroplast] + 0.00334461 prot_G00816 [chloroplast] + 0.00747528 prot_G01199 [chloroplast] + 0.0106965 prot_G01588 [chloroplast] + 0.0266649 prot_G01619 [chloroplast] + 0.0170967 prot_G01639 [chloroplast] + 0.0033811 prot_G01722 [chloroplast] + 0.0144323 prot_P56761 [chloroplast] + 0.00342562 prot_P56779 [chloroplast] + 0.00150243 prot_P56781 [chloroplast] + 0.0025454 prot_P56782 [chloroplast] + 0.00239724 prot_P56790 [chloroplast] + 0.00163125 prot_P60129 [chloroplast] + 0.00139477 prot_P61839 [chloroplast] + 0.00161446 prot_P62095 [chloroplast] + 0.00152104 prot_P62100 [chloroplast] + 0.00138054 prot_P62109 [chloroplast] + 0.00172321 prot_P62113 [chloroplast] => O2, oxygen [chloroplast] + 4 H+, proton [thylakoidLumen] + 2 Plastoquinol-9 [chloroplast] | several | 1.10.3.9 | ATTanz_1_CG10360 and ATTanz_1_CG10500 and ATTanz_1_CG10930 and ATTanz_1_CG11460 and ATTanz_1_1G15490 and ATTanz_1_1G42390 and ATTanz_1_1G59910 and ATTanz_1_1G70640 and ATTanz_1_2G14190 and ATTanz_1_2G29960 and ATTanz_1_3G30260 and ATTanz_1_3G46540 and ATTanz_1_4G14150 and AtCg00070 and AtCg00080 and AtCg00220 and AtCg00270 and AtCg00300 and AtCg00550 and AtCg00560 and AtCg00570 and AtCg00580 and AtCg00690 and AtCg00700 | -

Subsystem: Lightreactions